BiGGr 469008_91: Reactions with no subsystem (part 1 of 5)
Organism: Escherichia coli BL21(DE3) (genome 469008.91)
580 reactions and 251 genes.

1. Glycogen synthase (ADPGlc) (__Ecoli_panGEMs__GLCS1)
   ADP alpha-D-glucoside(2-) -> ADP(3-) + Glycogen + hydron  (cytosol)
   Genes: EBJEKACP_03318

2. Glycogen phosphorylase (__Ecoli_panGEMs__GLCP)
   Glycogen + hydrogenphosphate -> D-glucopyranose 1-phosphate(2-)  (cytosol)
   Genes: EBJEKACP_03317 or EBJEKACP_03305

3. Maltodextrin phosphorylase (maltoheptaose) (__Ecoli_panGEMs__MLTP3)
   Maltoheptaose + hydrogenphosphate <-> D-glucopyranose 1-phosphate(2-) + Maltohexaose  (cytosol)
   Genes: EBJEKACP_03305

4. Maltodextrin phosphorylase (maltohexaose) (__Ecoli_panGEMs__MLTP2)
   Maltohexaose + hydrogenphosphate <-> D-glucopyranose 1-phosphate(2-) + Maltopentaose  (cytosol)
   Genes: EBJEKACP_03305

5. Maltodextrin glucosidase (maltopentaose) (__Ecoli_panGEMs__MLTG3)
   water + Maltopentaose -> D-glucopyranose + Maltotetraose  (cytosol)
   Genes: EBJEKACP_00361

6. Maltodextrin glucosidase (maltotetraose) (__Ecoli_panGEMs__MLTG2)
   water + Maltotetraose -> D-glucopyranose + Maltotriose  (cytosol)
   Genes: EBJEKACP_00361

7. Maltodextrin glucosidase (maltotriose) (__Ecoli_panGEMs__MLTG1)
   water + Maltotriose -> D-glucopyranose + maltose  (cytosol)
   Genes: EBJEKACP_00361

8. Amylomaltase (maltopentaose) (__Ecoli_panGEMs__AMALT3)
   maltose + Maltopentaose -> D-glucopyranose + Maltohexaose  (cytosol)
   Genes: EBJEKACP_03304

9. Maltodextrin glucosidase (maltohexaose) (__Ecoli_panGEMs__MLTG4)
   water + Maltohexaose -> D-glucopyranose + Maltopentaose  (cytosol)
   Genes: EBJEKACP_00361

10. Maltodextrin phosphorylase (maltopentaose) (__Ecoli_panGEMs__MLTP1)
   Maltopentaose + hydrogenphosphate <-> D-glucopyranose 1-phosphate(2-) + Maltotetraose  (cytosol)
   Genes: EBJEKACP_03305

11. Amylomaltase (maltotetraose) (__Ecoli_panGEMs__AMALT2)
   maltose + Maltotetraose -> D-glucopyranose + Maltopentaose  (cytosol)
   Genes: EBJEKACP_03304

12. Amylomaltase (maltohexaose) (__Ecoli_panGEMs__AMALT4)
   maltose + Maltohexaose -> D-glucopyranose + Maltoheptaose  (cytosol)
   Genes: EBJEKACP_03304

13. Maltodextrin glucosidase (maltoheptaose) (__Ecoli_panGEMs__MLTG5)
   water + Maltoheptaose -> D-glucopyranose + Maltohexaose  (cytosol)
   Genes: EBJEKACP_00361

14. Amylomaltase (maltotriose) (__Ecoli_panGEMs__AMALT1)
   maltose + Maltotriose -> D-glucopyranose + Maltotetraose  (cytosol)
   Genes: EBJEKACP_03304

15. 1,4-alpha-glucan branching enzyme (glycogen -> bglycogen) (__Ecoli_panGEMs__GLBRAN2)
   Glycogen -> Branching glycogen  (cytosol)
   Genes: EBJEKACP_03321

16. Glycogen phosphorylase (__Ecoli_panGEMs__GLCP2)
   Branching glycogen + hydrogenphosphate -> D-glucopyranose 1-phosphate(2-)  (cytosol)
   Genes: EBJEKACP_03305 or EBJEKACP_03317

17. 1,4-alpha-glucan branching enzyme (glycogen -> bglycogen) (__Ecoli_panGEMs__GLBRAN2:2)
   Branching glycogen -> Glycogen  (cytosol)
   Genes: EBJEKACP_03320

18. Biomass reaction (__Ecoli_panGEMs__BIOMASS_Ec_iML1515_WT_75p37M)
   0.000223 (6R)-10-formyltetrahydrofolate(2-) [cytosol] + 0.000223 2-demethylmenaquinol-8 [cytosol] + 2.5e-05 di-mu-sulfido-diiron(2+) [cytosol] + 0.000248 tetra-mu3-sulfido-tetrairon(2+) [cytosol] + 0.000223 5-Methyltetrahydrofolate [cytosol] + 0.000279 acetyl-CoA(4-) [cytosol] + 0.000223 cobamamide [cytosol] + 0.499149 L-alanine [cytosol] + 0.000223 (S)-S-adenosyl-L-methionine [cytosol] + 0.28742 L-argininium(1+) [cytosol] + 0.234232 L-asparagine [cytosol] + 0.234232 L-aspartate(1-) [cytosol] + 75.5522 ATP(4-) [cytosol] + 2e-06 biotinate [cytosol] + 0.004952 calcium(2+) [cytosol] + 0.000223 chorismate(2-) [cytosol] + 0.004952 chloride [cytosol] + 0.002944 Cardiolipin (tetrahexadecanoyl, n-C16:0) [periplasm] + 0.00229 Cardiolipin (tetrahexadec-9-enoyl, n-C16:1) [periplasm] + 0.00118 Cardiolipin (tetraoctadec-11-enoyl, n-C18:1) [periplasm] + 0.000168 coenzyme A(4-) [cytosol] + 2.4e-05 cobalt(2+) [cytosol] + 0.008151 Core oligosaccharide lipid A [extracellular space] + 0.129799 CTP(4-) [cytosol] + 0.000674 copper(2+) [cytosol] + 0.088988 L-cysteine zwitterion [cytosol] + 0.024805 dATP(4-) [cytosol] + 0.025612 dCTP(4-) [cytosol] + 0.025612 dGTP(4-) [cytosol] + 0.024805 dTTP(4-) [cytosol] + 0.000223 enterobactin [cytosol] + 0.000223 Flavin adenine dinucleotide oxidized [cytosol] + 0.006388 iron(2+) [cytosol] + 0.007428 iron(3+) [cytosol] + 0.255712 L-glutamine [cytosol] + 0.255712 L-glutamate(1-) [cytosol] + 0.595297 glycine [cytosol] + 0.154187 Glycogen [cytosol] + 0.000223 glutathionate(1-) [cytosol] + 0.209121 GTP(4-) [cytosol] + 70.0288 water [cytosol] + 0.000223 ferroheme o(2-) [cytosol] + 0.092056 L-histidine zwitterion [cytosol] + 0.282306 L-isoleucine zwitterion [cytosol] + 0.18569 potassium(1+) [cytosol] + 0.437778 L-leucine zwitterion [cytosol] + 3e-06 Lipoate (protein bound) [cytosol] + 0.333448 L-lysinium(1+) [cytosol] + 3.1e-05 malonyl-CoA(5-) [cytosol] + 0.149336 L-methionine [cytosol] + 0.008253 magnesium(2+) [cytosol] + 0.000223 (6R)-5,10-methylenetetrahydrofolate(2-) [cytosol] + 0.000658 manganese(2+) [cytosol] + 7e-06 molybdate [cytosol] + 7e-06 Molybdopterin cytosine dinucleotide [cytosol] + 7e-06 Molybdopterin guanine dinucleotide [cytosol] + 0.000223 menaquinol-8 [cytosol] + 0.001345 Two linked disacharide tripeptide murein units (uncrosslinked, middle of chain) [periplasm] + 0.000605 Two disacharide linked murein units, tripeptide crosslinked tetrapeptide (A2pm->D-ala) (middle of chain) [periplasm] + 0.005381 Two linked disacharide tetrapeptide murein units (uncrosslinked, middle of chain) [periplasm] + 0.005448 Two disacharide linked murein units, tetrapeptide corsslinked tetrapeptide (A2pm->D-ala) (middle of chain) [periplasm] + 0.000673 Three disacharide linked murein units (tetrapeptide crosslinked tetrapeptide (A2pm->D-ala) & tetrapeptide corsslinked tetrapeptide (A2pm->D-ala)) (middle of chain) [periplasm] + 0.001787 NAD(1-) [cytosol] + 4.5e-05 NADH(2-) [cytosol] + 0.000112 NADP(3-) [cytosol] + 0.000335 NADPH(4-) [cytosol] + 0.012379 ammonium [cytosol] + 0.000307 nickel(2+) [cytosol] + 0.044164 1,2-dihexadecanoyl-sn-glycero-3-phosphoethanolamine zwitterion [periplasm] + 0.03435 Phosphatidylethanolamine (dihexadec-9enoyl, n-C16:1) [periplasm] + 0.017704 Phosphatidylethanolamine (dioctadec-11-enoyl, n-C18:1) [periplasm] + 0.010599 Phosphatidylglycerol (dihexadecanoyl, n-C16:0) [periplasm] + 0.008244 Phosphatidylglycerol (dihexadec-9-enoyl, n-C16:1) [periplasm] + 0.004249 Phosphatidylglycerol (dioctadec-11-enoyl, n-C18:1) [periplasm] + 0.180021 L-phenylalanine zwitterion [cytosol] + 0.000223 ferroheme b(2-) [cytosol] + 0.214798 L-proline [cytosol] + 0.03327 1,4-butanediammonium [cytosol] + 0.000223 pyridoxal 5'-phosphate(2-) [cytosol] + 0.000223 ubiquinol-8 [cytosol] + 0.000223 riboflavin [cytosol] + 0.209684 L-serine [cytosol] + 0.000223 siroheme(8-) [cytosol] + 0.004126 sulfate [cytosol] + 0.006744 spermidine(3+) [cytosol] + 9.8e-05 succinyl-CoA(5-) [cytosol] + 0.000223 (6S)-5,6,7,8-tetrahydrofolate(2-) [cytosol] + 0.000223 thiamine(1+) diphosphate(3-) [cytosol] + 0.246506 L-threonine zwitterion [cytosol] + 0.055234 L-tryptophan zwitterion [cytosol] + 0.133993 L-tyrosine [cytosol] + 5.5e-05 ditrans,polycis-undecaprenyl diphosphate(3-) [cytosol] + 0.140101 UTP(4-) [cytosol] + 0.411184 L-valine zwitterion [cytosol] + 0.000324 zinc(2+) [cytosol] -> 75.3772 ADP(3-) [cytosol] + 75.3772 hydron [cytosol] + 75.3732 hydrogenphosphate [cytosol] + 0.749831 diphosphate(3-) [cytosol]

19. Ribonucleoside-diphosphate reductase (ADP) (__Ecoli_panGEMs__RNDR1)
   ADP(3-) + Reduced thioredoxin -> dADP(3-) + water + Oxidized thioredoxin  (cytosol)
   Genes: (EBJEKACP_02493 and EBJEKACP_02165 and EBJEKACP_02166) or (EBJEKACP_03700 and EBJEKACP_02165 and EBJEKACP_02166)

20. Thioredoxin reductase (NADPH) (__Ecoli_panGEMs__TRDR)
   hydron + NADPH(4-) + Oxidized thioredoxin -> NADP(3-) + Reduced thioredoxin  (cytosol)
   Genes: (EBJEKACP_00921 and EBJEKACP_03700) or (EBJEKACP_02493 and EBJEKACP_00921)

21. Ribonucleoside-diphosphate reductase (CDP) (__Ecoli_panGEMs__RNDR3)
   CDP(3-) + Reduced thioredoxin -> dCDP(3-) + water + Oxidized thioredoxin  (cytosol)
   Genes: (EBJEKACP_03700 and EBJEKACP_02165 and EBJEKACP_02166) or (EBJEKACP_02493 and EBJEKACP_02165 and EBJEKACP_02166)

22. Ribonucleoside-diphosphate reductase (UDP) (__Ecoli_panGEMs__RNDR4)
   Reduced thioredoxin + UDP(3-) -> dUDP(3-) + water + Oxidized thioredoxin  (cytosol)
   Genes: (EBJEKACP_03700 and EBJEKACP_02165 and EBJEKACP_02166) or (EBJEKACP_02165 and EBJEKACP_02166 and EBJEKACP_02493)

23. Phosphoadenylyl-sulfate reductase (thioredoxin) (__Ecoli_panGEMs__PAPSR)
   3'-phosphonato-5'-adenylyl sulfate(4-) + Reduced thioredoxin -> 2 hydron + adenosine 3',5'-bismonophosphate(4-) + sulfite + Oxidized thioredoxin  (cytosol)
   Genes: (EBJEKACP_02493 and EBJEKACP_02636) or (EBJEKACP_03700 and EBJEKACP_02636)

24. FMN adenylyltransferase (__Ecoli_panGEMs__FMNAT)
   ATP(4-) + FMN + hydron -> Flavin adenine dinucleotide oxidized + diphosphate(3-)  (cytosol)
   Genes: EBJEKACP_00026

25. Glutamyl-tRNA reductase (__Ecoli_panGEMs__GLUTRR)
   L-Glutamyl-tRNA(Glu) + hydron + NADPH(4-) -> (S)-4-amino-5-oxopentanoic acid + NADP(3-) + TRNA (Glu)  (cytosol)
   Genes: EBJEKACP_01216

26. Glutamyl-tRNA synthetase (__Ecoli_panGEMs__GLUTRS)
   ATP(4-) + L-glutamate(1-) + TRNA (Glu) -> adenosine 5'-monophosphate(2-) + L-Glutamyl-tRNA(Glu) + diphosphate(3-)  (cytosol)
   Genes: EBJEKACP_02315

27. glutamate dehydrogenase (NADP) (GLUDy_1)
   L-glutamate(1-) + water + NADP(3-) <-> 2-oxoglutarate(2-) + hydron + NADPH(4-) + ammonium  (cytosol)
   Genes: EBJEKACP_01751 or (EBJEKACP_03104 and EBJEKACP_03103)

28. Beta-ketoacyl-ACP synthase (__Ecoli_panGEMs__KAS14)
   Acetyl-ACP + hydron + Malonyl-[acyl-carrier protein] -> Acyl carrier protein + Acetoacetyl-ACP + carbon dioxide  (cytosol)
   Genes: EBJEKACP_02253 or EBJEKACP_01121

29. Acyl-[acyl-carrier-protein] synthetase (n-C14:0) (__Ecoli_panGEMs__AACPS1)
   Acyl carrier protein + ATP(4-) + tetradecanoate -> adenosine 5'-monophosphate(2-) + Myristoyl-ACP (n-C14:0ACP) + diphosphate(3-)  (cytosol)
   Genes: EBJEKACP_01120 and EBJEKACP_02718

30. Endotoxin Synthesis (myristoyl transferase) (__Ecoli_panGEMs__EDTXS2)
   KDO(2)-lipid IV(A) with laurate + Myristoyl-ACP (n-C14:0ACP) -> Acyl carrier protein + (Kdo)2-lipid A(6-) (E. coli)  (cytosol)
   Genes: EBJEKACP_01849

31. Malonyl-CoA-ACP transacylase (__Ecoli_panGEMs__MCOATA)
   Acyl carrier protein + malonyl-CoA(5-) <-> coenzyme A(4-) + Malonyl-[acyl-carrier protein]  (cytosol)
   Genes: EBJEKACP_01120 and EBJEKACP_01118

32. Malonyl-ACP decarboxylase (__Ecoli_panGEMs__MACPD)
   hydron + Malonyl-[acyl-carrier protein] -> Acetyl-ACP + carbon dioxide  (cytosol)
   Genes: EBJEKACP_02253

33. Acetyl-CoA ACP transacylase (__Ecoli_panGEMs__ACOATA)
   Acyl carrier protein + acetyl-CoA(4-) <-> Acetyl-ACP + coenzyme A(4-)  (cytosol)
   Genes: EBJEKACP_01120 and EBJEKACP_01117

34. Acyl-carrier protein synthase (__Ecoli_panGEMs__ACPS1)
   Apoprotein + coenzyme A(4-) -> Acyl carrier protein + hydron + adenosine 3',5'-bismonophosphate(4-)  (cytosol)
   Genes: EBJEKACP_02474 or EBJEKACP_03362

35. Acyl-[acyl-carrier-protein] synthetase  (n-C14:1) (__Ecoli_panGEMs__AACPS2)
   Acyl carrier protein + ATP(4-) + myristoleate -> adenosine 5'-monophosphate(2-) + diphosphate(3-) + Cis-tetradec-7-enoyl-[acyl-carrier protein] (n-C14:1)  (cytosol)
   Genes: EBJEKACP_01120 and EBJEKACP_02718

36. 3-oxoacyl-[acyl-carrier-protein] synthase (n-C16:1) (__Ecoli_panGEMs__3OAS161)
   hydron + Malonyl-[acyl-carrier protein] + Cis-tetradec-7-enoyl-[acyl-carrier protein] (n-C14:1) -> 3-oxo-cis-palm-9-eoyl-[acyl-carrier protein] + Acyl carrier protein + carbon dioxide  (cytosol)
   Genes: EBJEKACP_02253

37. 3-oxoacyl-[acyl-carrier-protein] reductase (n-C16:1) (__Ecoli_panGEMs__3OAR161)
   3-oxo-cis-palm-9-eoyl-[acyl-carrier protein] + hydron + NADPH(4-) -> (R)-3-hydroxy-cis-palm-9-eoyl-[acyl-carrier protein] + NADP(3-)  (cytosol)
   Genes: EBJEKACP_01119

38. 3-hydroxyacyl-[acyl-carrier-protein] dehydratase (n-C16:1) (__Ecoli_panGEMs__3HAD161)
   (R)-3-hydroxy-cis-palm-9-eoyl-[acyl-carrier protein] -> water + Trans-3-cis-9-palmitoleoyl-[acyl-carrier protein]  (cytosol)
   Genes: EBJEKACP_00987 or EBJEKACP_00180

39. Enoyl-[acyl-carrier-protein] reductase (NADH) (n-C16:1) (__Ecoli_panGEMs__EAR161x)
   hydron + NADH(2-) + Trans-3-cis-9-palmitoleoyl-[acyl-carrier protein] -> Cis-hexadec-9-enoyl-[acyl-carrier protein] (n-C16:1) + NAD(1-)  (cytosol)
   Genes: EBJEKACP_01302

40. Endotoxin Synthesis (palmitoleoyl ACP) (__Ecoli_panGEMs__EDTXS3)
   Cis-hexadec-9-enoyl-[acyl-carrier protein] (n-C16:1) + (KDO)2-lipid IVA(6-) -> Acyl carrier protein + KDO(2)-lipid IV(A) with palmitoleoyl  (cytosol)
   Genes: EBJEKACP_02295

41. Acyl-[acyl-carrier-protein] synthetase  (n-C16:0) (__Ecoli_panGEMs__AACPS3)
   Acyl carrier protein + ATP(4-) + hexadecanoate -> adenosine 5'-monophosphate(2-) + Palmitoyl-ACP (n-C16:0ACP) + diphosphate(3-)  (cytosol)
   Genes: EBJEKACP_01120 and EBJEKACP_02718

42. Glycerol-3-phosphate acyltransferase (C16:0) (__Ecoli_panGEMs__G3PAT160)
   sn-glycerol 3-phosphate(2-) + Palmitoyl-ACP (n-C16:0ACP) -> 1-palmitoyl-sn-glycerol 3-phosphate(2-) + Acyl carrier protein  (cytosol)
   Genes: EBJEKACP_01120 and EBJEKACP_03984

43. 1-hexadecanoyl-sn-glycerol 3-phosphate O-acyltransferase (n-C16:0) (__Ecoli_panGEMs__AGPAT160)
   1-palmitoyl-sn-glycerol 3-phosphate(2-) + Palmitoyl-ACP (n-C16:0ACP) -> Acyl carrier protein + 1,2-dihexadecanoyl-sn-glycerol-3-phosphate(2-)  (cytosol)
   Genes: EBJEKACP_02915

44. Acyl-[acyl-carrier-protein] synthetase  (n-C16:1) (__Ecoli_panGEMs__AACPS4)
   Acyl carrier protein + ATP(4-) + palmitoleate -> adenosine 5'-monophosphate(2-) + Cis-hexadec-9-enoyl-[acyl-carrier protein] (n-C16:1) + diphosphate(3-)  (cytosol)
   Genes: EBJEKACP_02718 and EBJEKACP_01120

45. 3-oxoacyl-[acyl-carrier-protein] synthase (n-C18:1) (__Ecoli_panGEMs__3OAS181)
   hydron + Cis-hexadec-9-enoyl-[acyl-carrier protein] (n-C16:1) + Malonyl-[acyl-carrier protein] -> 3-oxo-cis-vacc-11-enoyl-[acyl-carrier protein] + Acyl carrier protein + carbon dioxide  (cytosol)
   Genes: EBJEKACP_01121

46. 3-oxoacyl-[acyl-carrier-protein] reductase (n-C18:1) (__Ecoli_panGEMs__3OAR181)
   3-oxo-cis-vacc-11-enoyl-[acyl-carrier protein] + hydron + NADPH(4-) -> (R)-3-hydroxy-cis-vacc-11-enoyl-[acyl-carrier protein] + NADP(3-)  (cytosol)
   Genes: EBJEKACP_01119

47. 3-hydroxyacyl-[acyl-carrier-protein] dehydratase (n-C18:1) (__Ecoli_panGEMs__3HAD181)
   (R)-3-hydroxy-cis-vacc-11-enoyl-[acyl-carrier protein] -> water + Trans-3-cis-11-vacceoyl-[acyl-carrier protein]  (cytosol)
   Genes: EBJEKACP_00987 or EBJEKACP_00180

48. Enoyl-[acyl-carrier-protein] reductase (NADH) (n-C18:1) (__Ecoli_panGEMs__EAR181x)
   hydron + NADH(2-) + Trans-3-cis-11-vacceoyl-[acyl-carrier protein] -> NAD(1-) + Cis-octadec-11-enoyl-[acyl-carrier protein] (n-C18:1)  (cytosol)
   Genes: EBJEKACP_01302

49. Glycerol-3-phosphate acyltransferase (C18:1) (__Ecoli_panGEMs__G3PAT181)
   sn-glycerol 3-phosphate(2-) + Cis-octadec-11-enoyl-[acyl-carrier protein] (n-C18:1) -> 1-octadec-11-enoyl-sn-glycerol 3-phosphate + Acyl carrier protein  (cytosol)
   Genes: EBJEKACP_01120 and EBJEKACP_03984

50. 1-octadec-7-enoyl-sn-glycerol 3-phosphate O-acyltransferase (n-C18:1) (__Ecoli_panGEMs__AGPAT181)
   1-octadec-11-enoyl-sn-glycerol 3-phosphate + Cis-octadec-11-enoyl-[acyl-carrier protein] (n-C18:1) -> Acyl carrier protein + 1,2-dioctadec-11-enoyl-sn-glycerol 3-phosphate  (cytosol)
   Genes: EBJEKACP_02915

51. UDP-N-acetylglucosamine acyltransferase (__Ecoli_panGEMs__UAGAAT)
   (R)-3-Hydroxytetradecanoyl-[acyl-carrier protein] + UDP-N-acetyl-alpha-D-glucosamine(2-) <-> Acyl carrier protein + UDP-3-O-[(3R)-3-hydroxytetradecanoyl]-N-acetylglucosamine(2-)  (cytosol)
   Genes: EBJEKACP_01120 and EBJEKACP_00181

52. Acyl-[acyl-carrier-protein] synthetase  (n-C18:1) (__Ecoli_panGEMs__AACPS5)
   Acyl carrier protein + ATP(4-) + oleate -> adenosine 5'-monophosphate(2-) + Cis-octadec-11-enoyl-[acyl-carrier protein] (n-C18:1) + diphosphate(3-)  (cytosol)
   Genes: EBJEKACP_01120 and EBJEKACP_02718

53. Acyl-(acyl carrier protein):phosphate acyltransferase (C18:1) (__Ecoli_panGEMs__ACPPAT181)
   hydron + Cis-octadec-11-enoyl-[acyl-carrier protein] (n-C18:1) + hydrogenphosphate -> Acyl carrier protein + Octadecanoyl-phosphate (n-C18:1)  (cytosol)
   Genes: EBJEKACP_01120 and EBJEKACP_01116

54. Acyl-[acyl-carrier-protein] synthetase  (n-C10:0) (__Ecoli_panGEMs__AACPS8)
   Acyl carrier protein + ATP(4-) + decanoate -> adenosine 5'-monophosphate(2-) + Decanoyl-ACP (n-C10:0ACP) + diphosphate(3-)  (cytosol)
   Genes: EBJEKACP_01120 and EBJEKACP_02718

55. 3-oxoacyl-[acyl-carrier-protein] synthase (n-C12:0) (__Ecoli_panGEMs__3OAS120)
   Decanoyl-ACP (n-C10:0ACP) + hydron + Malonyl-[acyl-carrier protein] -> 3-Oxododecanoyl-[acyl-carrier protein] + Acyl carrier protein + carbon dioxide  (cytosol)
   Genes: EBJEKACP_01121 or EBJEKACP_02253

56. 3-oxoacyl-[acyl-carrier-protein] reductase (n-C12:0) (__Ecoli_panGEMs__3OAR120)
   3-Oxododecanoyl-[acyl-carrier protein] + hydron + NADPH(4-) <-> (R)-3-Hydroxydodecanoyl-[acyl-carrier protein] + NADP(3-)  (cytosol)
   Genes: EBJEKACP_01119

57. 3-hydroxyacyl-[acyl-carrier-protein] dehydratase (n-C12:0) (__Ecoli_panGEMs__3HAD120)
   (R)-3-Hydroxydodecanoyl-[acyl-carrier protein] -> water + Trans-Dodec-2-enoyl-[acyl-carrier protein]  (cytosol)
   Genes: EBJEKACP_00180 or EBJEKACP_00987

58. Enoyl-[acyl-carrier-protein] reductase (NADPH) (n-C12:0) (__Ecoli_panGEMs__EAR120y)
   hydron + NADPH(4-) + Trans-Dodec-2-enoyl-[acyl-carrier protein] -> Dodecanoyl-ACP (n-C12:0ACP) + NADP(3-)  (cytosol)
   Genes: EBJEKACP_01302

59. Endotoxin Synthesis (lauroyl transferase) (__Ecoli_panGEMs__EDTXS1)
   Dodecanoyl-ACP (n-C12:0ACP) + (KDO)2-lipid IVA(6-) -> Acyl carrier protein + KDO(2)-lipid IV(A) with laurate  (cytosol)
   Genes: EBJEKACP_01081

60. Acyl-[acyl-carrier-protein] synthetase  (n-C8:0) (__Ecoli_panGEMs__AACPS9)
   Acyl carrier protein + ATP(4-) + octanoate -> adenosine 5'-monophosphate(2-) + Octanoyl-ACP (n-C8:0ACP) + diphosphate(3-)  (cytosol)
   Genes: EBJEKACP_01120 and EBJEKACP_02718

61. 3-oxoacyl-[acyl-carrier-protein] synthase (n-C10:0) (__Ecoli_panGEMs__3OAS100)
   hydron + Malonyl-[acyl-carrier protein] + Octanoyl-ACP (n-C8:0ACP) -> 3-Oxodecanoyl-[acyl-carrier protein] + Acyl carrier protein + carbon dioxide  (cytosol)
   Genes: EBJEKACP_02253 or EBJEKACP_01121

62. 3-oxoacyl-[acyl-carrier-protein] reductase (n-C10:0) (__Ecoli_panGEMs__3OAR100)
   3-Oxodecanoyl-[acyl-carrier protein] + hydron + NADPH(4-) <-> (R)-3-Hydroxydecanoyl-[acyl-carrier protein] + NADP(3-)  (cytosol)
   Genes: EBJEKACP_01119

63. 3-hydroxyacyl-[acyl-carrier-protein] dehydratase (n-C10:0) (__Ecoli_panGEMs__3HAD100)
   (R)-3-Hydroxydecanoyl-[acyl-carrier protein] -> water + Trans-Dec-2-enoyl-[acyl-carrier protein]  (cytosol)
   Genes: EBJEKACP_00987 or EBJEKACP_00180

64. Trans-2-decenoyl-ACP isomerase (__Ecoli_panGEMs__T2DECAI)
   Trans-Dec-2-enoyl-[acyl-carrier protein] <-> Cis-dec-3-enoyl-[acyl-carrier protein] (n-C10:1)  (cytosol)
   Genes: EBJEKACP_00987

65. 3-oxoacyl-[acyl-carrier-protein] synthase (n-C12:1) (__Ecoli_panGEMs__3OAS121)
   Cis-dec-3-enoyl-[acyl-carrier protein] (n-C10:1) + hydron + Malonyl-[acyl-carrier protein] -> 3-oxo-cis-dodec-5-enoyl-[acyl-carrier protein] + Acyl carrier protein + carbon dioxide  (cytosol)
   Genes: EBJEKACP_02253

66. 3-oxoacyl-[acyl-carrier-protein] reductase (n-C12:1) (__Ecoli_panGEMs__3OAR121)
   3-oxo-cis-dodec-5-enoyl-[acyl-carrier protein] + hydron + NADPH(4-) -> (R)-3-hydroxy-cis-dodec-5-enoyl-[acyl-carrier protein] + NADP(3-)  (cytosol)
   Genes: EBJEKACP_01119

67. 3-hydroxyacyl-[acyl-carrier-protein] dehydratase (n-C12:1) (__Ecoli_panGEMs__3HAD121)
   (R)-3-hydroxy-cis-dodec-5-enoyl-[acyl-carrier protein] -> water + Trans-3-cis-5-dodecenoyl-[acyl-carrier protein]  (cytosol)
   Genes: EBJEKACP_00987 or EBJEKACP_00180

68. Enoyl-[acyl-carrier-protein] reductase (NADPH) (n-C12:1) (__Ecoli_panGEMs__EAR121y)
   hydron + NADPH(4-) + Trans-3-cis-5-dodecenoyl-[acyl-carrier protein] -> Cis-dodec-5-enoyl-[acyl-carrier protein] (n-C12:1) + NADP(3-)  (cytosol)
   Genes: EBJEKACP_01302

69. 3-oxoacyl-[acyl-carrier-protein] synthase (n-C14:1) (__Ecoli_panGEMs__3OAS141)
   Cis-dodec-5-enoyl-[acyl-carrier protein] (n-C12:1) + hydron + Malonyl-[acyl-carrier protein] -> 3-oxo-cis-myristol-7-eoyl-[acyl-carrier protein] + Acyl carrier protein + carbon dioxide  (cytosol)
   Genes: EBJEKACP_02253

70. 3-oxoacyl-[acyl-carrier-protein] reductase (n-C14:1) (__Ecoli_panGEMs__3OAR141)
   3-oxo-cis-myristol-7-eoyl-[acyl-carrier protein] + hydron + NADPH(4-) -> (R)-3-hydroxy-cis-myristol-7-eoyl-[acyl-carrier protein] + NADP(3-)  (cytosol)
   Genes: EBJEKACP_01119

71. 3-hydroxyacyl-[acyl-carrier-protein] dehydratase (n-C14:1) (__Ecoli_panGEMs__3HAD141)
   (R)-3-hydroxy-cis-myristol-7-eoyl-[acyl-carrier protein] -> water + Trans-3-cis-7-myristoleoyl-[acyl-carrier protein]  (cytosol)
   Genes: EBJEKACP_00987 or EBJEKACP_00180

72. Enoyl-[acyl-carrier-protein] reductase (NADPH) (n-C14:1) (__Ecoli_panGEMs__EAR141y)
   hydron + NADPH(4-) + Trans-3-cis-7-myristoleoyl-[acyl-carrier protein] -> NADP(3-) + Cis-tetradec-7-enoyl-[acyl-carrier protein] (n-C14:1)  (cytosol)
   Genes: EBJEKACP_01302

73. Glycerol-3-phosphate acyltransferase (C14:1) (__Ecoli_panGEMs__G3PAT141)
   sn-glycerol 3-phosphate(2-) + Cis-tetradec-7-enoyl-[acyl-carrier protein] (n-C14:1) -> 1-tetradec-7-enoyl-sn-glycerol 3-phosphate + Acyl carrier protein  (cytosol)
   Genes: EBJEKACP_01120 and EBJEKACP_03984

74. 1-tetradec-7-enoyl-sn-glycerol 3-phosphate O-acyltransferase (n-C14:1) (__Ecoli_panGEMs__AGPAT141)
   1-tetradec-7-enoyl-sn-glycerol 3-phosphate + Cis-tetradec-7-enoyl-[acyl-carrier protein] (n-C14:1) -> Acyl carrier protein + 1,2-ditetradec-7-enoyl-sn-glycerol 3-phosphate  (cytosol)
   Genes: EBJEKACP_02915

75. Acyl-[acyl-carrier-protein] synthetase  (n-C18:0) (__Ecoli_panGEMs__AACPS6)
   Acyl carrier protein + ATP(4-) + octadecanoate -> adenosine 5'-monophosphate(2-) + Octadecanoyl-ACP (n-C18:0ACP) + diphosphate(3-)  (cytosol)
   Genes: EBJEKACP_01120 and EBJEKACP_02718

76. Glycerol-3-phosphate acyltransferase (C18:0) (__Ecoli_panGEMs__G3PAT180)
   sn-glycerol 3-phosphate(2-) + Octadecanoyl-ACP (n-C18:0ACP) -> 1-stearoyl-sn-glycero-3-phosphate(2-) + Acyl carrier protein  (cytosol)
   Genes: EBJEKACP_01120 and EBJEKACP_03984

77. 1-octadecanoyl-sn-glycerol 3-phosphate O-acyltransferase (n-C18:0) (__Ecoli_panGEMs__AGPAT180)
   1-stearoyl-sn-glycero-3-phosphate(2-) + Octadecanoyl-ACP (n-C18:0ACP) -> Acyl carrier protein + 1,2-dioctadecanoyl-sn-glycerol 3-phosphate  (cytosol)
   Genes: EBJEKACP_02915

78. Acyl-[acyl-carrier-protein] synthetase  (n-C12:0) (__Ecoli_panGEMs__AACPS7)
   Acyl carrier protein + ATP(4-) + dodecanoate -> adenosine 5'-monophosphate(2-) + Dodecanoyl-ACP (n-C12:0ACP) + diphosphate(3-)  (cytosol)
   Genes: EBJEKACP_01120 and EBJEKACP_02718

79. 1-tetradecanoyl-sn-glycerol 3-phosphate O-acyltransferase (n-C12:0) (__Ecoli_panGEMs__AGPAT120)
   1-lauroyl-sn-glycerol 3-phosphate(2-) + Dodecanoyl-ACP (n-C12:0ACP) -> Acyl carrier protein + 1,2-didodecanoyl-sn-glycerol 3-phosphate  (cytosol)
   Genes: EBJEKACP_02915

80. Phosphatidate phosphatase (n-C12:0) (__Ecoli_panGEMs__PAPA120)
   water + 1,2-didodecanoyl-sn-glycerol 3-phosphate -> 1,2-dilauroyl-sn-glycerol + hydrogenphosphate  (cytosol)
   Genes: EBJEKACP_01291

81. Diacylglycerol kinase (n-C12:0) (__Ecoli_panGEMs__DAGK120)
   1,2-dilauroyl-sn-glycerol + ATP(4-) -> ADP(3-) + hydron + 1,2-didodecanoyl-sn-glycerol 3-phosphate  (cytosol)
   Genes: EBJEKACP_03985

82. CDP-diacylglycerol synthetase (n-C12:0) (__Ecoli_panGEMs__DASYN120)
   CTP(4-) + hydron + 1,2-didodecanoyl-sn-glycerol 3-phosphate -> CDP-1,2-didodecanoylglycerol + diphosphate(3-)  (cytosol)
   Genes: EBJEKACP_01400

83. Phosphatidylglycerol synthase (n-C12:0) (__Ecoli_panGEMs__PGSA120)
   CDP-1,2-didodecanoylglycerol + sn-glycerol 3-phosphate(2-) -> cytidine 5'-monophosphate(2-) + hydron + Phosphatidylglycerophosphate (didodecanoyl, n-C12:0)  (cytosol)
   Genes: EBJEKACP_01903

84. Phosphatidylglycerol phosphate phosphatase (n-C14:0) (__Ecoli_panGEMs__PGPP120)
   water + Phosphatidylglycerophosphate (didodecanoyl, n-C12:0) -> Phosphatidylglycerol (didodecanoyl, n-C12:0) + hydrogenphosphate  (cytosol)
   Genes: EBJEKACP_00376 or EBJEKACP_01291

85. Lysophospholipase L2 (acyltransferase, 2-acyl-glycerophosphoglycerol, n-C12:0) (__Ecoli_panGEMs__LPLIPAL2ATG120)
   2-Acyl-sn-glycero-3-phosphoglycerol (n-C12:0) + Phosphatidylglycerol (didodecanoyl, n-C12:0) -> Acyl phosphatidylglycerol (n-C12:0) + sn-glycero-3-phosphoglycerol(1-)  (cytosol)
   Genes: EBJEKACP_03747

86. Lysophospholipase L2 (acyltransferase, 2-acyl-glycerophosphoethanolamine, n-C12:0) (__Ecoli_panGEMs__LPLIPAL2ATE120)
   2-Acyl-sn-glycero-3-phosphoethanolamine (n-C12:0) + Phosphatidylglycerol (didodecanoyl, n-C12:0) -> Acyl phosphatidylglycerol (n-C12:0) + glycerophosphatidylethanolamine  (cytosol)
   Genes: EBJEKACP_03747

87. FAD reductase (__Ecoli_panGEMs__FADRx)
   Flavin adenine dinucleotide oxidized + hydron + NADH(2-) -> FADH2(2-) + NAD(1-)  (cytosol)
   Genes: EBJEKACP_03779

88. Fe(III) reduction (__Ecoli_panGEMs__FE3Ri)
   FADH2(2-) + 2 iron(3+) -> Flavin adenine dinucleotide oxidized + 2 iron(2+) + 2 hydron  (cytosol)
   Genes: EBJEKACP_03779

89. Sirohydrochlorin ferrochelatase (__Ecoli_panGEMs__SHCHF)
   iron(2+) + Sirohydrochlorin -> 3 hydron + siroheme(8-)  (cytosol)
   Genes: EBJEKACP_03254

90. FMN reductase (__Ecoli_panGEMs__FMNRx2)
   FMN + hydron + NADPH(4-) -> FMNH2(2-) + NADP(3-)  (cytosol)
   Genes: EBJEKACP_03779 or EBJEKACP_00970 or (EBJEKACP_02638 and EBJEKACP_02637)

91. FMNH2-dependent monooxygenase (__Ecoli_panGEMs__FDMO)
   FMNH2(2-) + isethionate + dioxygen -> FMN + (Z)-1,2-ethenediol + water + hydron + sulfite  (cytosol)
   Genes: EBJEKACP_00968

92. Acid phosphatase (FMN) (__Ecoli_panGEMs__ACP1_FMN)
   FMN + water -> hydrogenphosphate + riboflavin  (cytosol)
   Genes: EBJEKACP_03733 or EBJEKACP_00409 or EBJEKACP_00848

93. Riboflavin kinase (__Ecoli_panGEMs__RBFK)
   ATP(4-) + riboflavin -> ADP(3-) + FMN + hydron  (cytosol)
   Genes: EBJEKACP_00026

94. FMN reductase (__Ecoli_panGEMs__FMNRx)
   FMN + hydron + NADH(2-) -> FMNH2(2-) + NAD(1-)  (cytosol)
   Genes: EBJEKACP_00970 or EBJEKACP_03779

95. FMNH2-dependent monooxygenase (ethanesulfonate) (__Ecoli_panGEMs__FDMO3)
   ethanesulfonate + FMNH2(2-) + dioxygen -> acetaldehyde + FMN + water + hydron + sulfite  (cytosol)
   Genes: EBJEKACP_00968

96. 5,10-methylenetetrahydrofolate reductase (NADH) (__Ecoli_panGEMs__MTHFR2)
   2 hydron + (6R)-5,10-methylenetetrahydrofolate(2-) + NADH(2-) -> 5-Methyltetrahydrofolate + NAD(1-)  (cytosol)
   Genes: EBJEKACP_03881

97. Methionine synthase (__Ecoli_panGEMs__METS)
   5-Methyltetrahydrofolate + L-homocysteine zwitterion -> hydron + L-methionine + (6S)-5,6,7,8-tetrahydrofolate(2-)  (cytosol)
   Genes: EBJEKACP_03959 or EBJEKACP_03751

98. Beta-ketoacyl-ACP synthase (2) (__Ecoli_panGEMs__KAS15)
   acetyl-CoA(4-) + hydron + Malonyl-[acyl-carrier protein] -> Acetoacetyl-ACP + carbon dioxide + coenzyme A(4-)  (cytosol)
   Genes: EBJEKACP_01117

99. 3-oxoacyl-[acyl-carrier-protein] reductase (n-C4:0) (__Ecoli_panGEMs__3OAR40)
   Acetoacetyl-ACP + hydron + NADPH(4-) <-> (3R)-3-Hydroxyacyl-[acyl-carrier protein] + NADP(3-)  (cytosol)
   Genes: EBJEKACP_01119

100. 3-hydroxyacyl-[acyl-carrier-protein] dehydratase (n-C4:0) (__Ecoli_panGEMs__3HAD40)
   (3R)-3-Hydroxyacyl-[acyl-carrier protein] -> But-2-enoyl-[acyl-carrier protein] + water  (cytosol)
   Genes: EBJEKACP_00987 or EBJEKACP_00180

101. Enoyl-[acyl-carrier-protein] reductase (NADPH) (n-C4:0) (__Ecoli_panGEMs__EAR40y)
   But-2-enoyl-[acyl-carrier protein] + hydron + NADPH(4-) -> Butyryl-ACP (n-C4:0ACP) + NADP(3-)  (cytosol)
   Genes: EBJEKACP_01302

102. 3-oxoacyl-[acyl-carrier-protein] synthase (n-C6:0) (__Ecoli_panGEMs__3OAS60)
   Butyryl-ACP (n-C4:0ACP) + hydron + Malonyl-[acyl-carrier protein] -> 3-Oxohexanoyl-[acyl-carrier protein] + Acyl carrier protein + carbon dioxide  (cytosol)
   Genes: EBJEKACP_01121 or EBJEKACP_02253

103. 3-oxoacyl-[acyl-carrier-protein] reductase (n-C6:0) (__Ecoli_panGEMs__3OAR60)
   3-Oxohexanoyl-[acyl-carrier protein] + hydron + NADPH(4-) <-> (R)-3-Hydroxyhexanoyl-[acyl-carrier protein] + NADP(3-)  (cytosol)
   Genes: EBJEKACP_01119

104. 3-hydroxyacyl-[acyl-carrier-protein] dehydratase (n-C6:0) (__Ecoli_panGEMs__3HAD60)
   (R)-3-Hydroxyhexanoyl-[acyl-carrier protein] -> water + Trans-Hex-2-enoyl-[acyl-carrier protein]  (cytosol)
   Genes: EBJEKACP_00987 or EBJEKACP_00180

105. Enoyl-[acyl-carrier-protein] reductase (NADPH) (n-C6:0) (__Ecoli_panGEMs__EAR60y)
   hydron + NADPH(4-) + Trans-Hex-2-enoyl-[acyl-carrier protein] -> Hexanoyl-ACP (n-C6:0ACP) + NADP(3-)  (cytosol)
   Genes: EBJEKACP_01302

106. 3-oxoacyl-[acyl-carrier-protein] synthase (n-C8:0) (__Ecoli_panGEMs__3OAS80)
   hydron + Hexanoyl-ACP (n-C6:0ACP) + Malonyl-[acyl-carrier protein] -> 3-Oxooctanoyl-[acyl-carrier protein] + Acyl carrier protein + carbon dioxide  (cytosol)
   Genes: EBJEKACP_02253 or EBJEKACP_01121

107. 3-oxoacyl-[acyl-carrier-protein] reductase (n-C8:0) (__Ecoli_panGEMs__3OAR80)
   3-Oxooctanoyl-[acyl-carrier protein] + hydron + NADPH(4-) <-> (R)-3-Hydroxyoctanoyl-[acyl-carrier protein] + NADP(3-)  (cytosol)
   Genes: EBJEKACP_01119

108. 3-hydroxyacyl-[acyl-carrier-protein] dehydratase (n-C8:0) (__Ecoli_panGEMs__3HAD80)
   (R)-3-Hydroxyoctanoyl-[acyl-carrier protein] -> water + Trans-Oct-2-enoyl-[acyl-carrier protein]  (cytosol)
   Genes: EBJEKACP_00987 or EBJEKACP_00180

109. Enoyl-[acyl-carrier-protein] reductase (NADPH) (n-C8:0) (__Ecoli_panGEMs__EAR80y)
   hydron + NADPH(4-) + Trans-Oct-2-enoyl-[acyl-carrier protein] -> NADP(3-) + Octanoyl-ACP (n-C8:0ACP)  (cytosol)
   Genes: EBJEKACP_01302

110. Fatty-acyl-ACP hydrolase (__Ecoli_panGEMs__FA80ACPHi)
   water + Octanoyl-ACP (n-C8:0ACP) -> Acyl carrier protein + hydron + octanoate  (cytosol)
   Genes: EBJEKACP_00362

111. CDP-diacylglycerol synthetase (n-C16:1) (__Ecoli_panGEMs__DASYN161)
   CTP(4-) + hydron + 1,2-dihexadec-9-enoyl-sn-glycerol 3-phosphate -> CDP-1,2-dihexadec-9-enoylglycerol + diphosphate(3-)  (cytosol)
   Genes: EBJEKACP_00175

112. CDP-Diacylglycerol pyrophostatase (n-C16:1) (__Ecoli_panGEMs__CDAPPA161)
   CDP-1,2-dihexadec-9-enoylglycerol + water -> cytidine 5'-monophosphate(2-) + 2 hydron + 1,2-dihexadec-9-enoyl-sn-glycerol 3-phosphate  (cytosol)
   Genes: EBJEKACP_03857

113. Phosphatidate phosphatase (n-C16:1) (__Ecoli_panGEMs__PAPA161)
   water + 1,2-dihexadec-9-enoyl-sn-glycerol 3-phosphate -> 1,2-di-palmitoleoyl-2-sn-glycerol + hydrogenphosphate  (cytosol)
   Genes: EBJEKACP_01291

114. Diacylglycerol kinase (n-C16:1) (__Ecoli_panGEMs__DAGK161)
   1,2-di-palmitoleoyl-2-sn-glycerol + ATP(4-) -> ADP(3-) + hydron + 1,2-dihexadec-9-enoyl-sn-glycerol 3-phosphate  (cytosol)
   Genes: EBJEKACP_03985

115. Ribonucleoside-diphosphate reductase (ADP) (glutaredoxin) (__Ecoli_panGEMs__RNDR1b)
   ADP(3-) + Glutaredoxin (reduced) -> dADP(3-) + Glutaredoxin (oxidized) + water  (cytosol)
   Genes: (EBJEKACP_02553 and EBJEKACP_02554 and EBJEKACP_01091) or (EBJEKACP_02553 and EBJEKACP_02554 and EBJEKACP_03512) or (EBJEKACP_00882 and EBJEKACP_02553 and EBJEKACP_02554) or (EBJEKACP_02553 and EBJEKACP_02554 and EBJEKACP_01642)